Streptomycin biosynthesis in Lachnospiraceae bacterium RM5
Subsystem of 1200721.0 (lanl/friendlyNets), a genome-scale metabolic model of Lachnospiraceae bacterium RM5. It holds 5 reactions and 6 genes.
The model file names no subsystems; reactions are grouped by the subsystem or pathway that their identifiers have in BiGG, VMH, KEGG or MetaCyc, so a group may be only a fragment of its pathway.

reaction | equation | compartment | EC | gene rule | PMID
rxn01675_c0: dTTP:alpha-D-glucose-1-phosphate thymidylyltransferase | Glucose-1-phosphate + TTP → PPi + dTDPglucose | cytosol | 2.7.7.24 | SEP77121.1 | -
rxn01997_c0: dTDPglucose 4,6-hydro-lyase | dTDPglucose → H2O + dTDP-4-oxo-6-deoxy-D-glucose | cytosol | 4.2.1.46 | SEP77170.1 or SEQ26365.1 | -
rxn02000_c0: dTDP-4-dehydro-6-deoxy-D-glucose 3,5-epimerase | dTDP-4-oxo-6-deoxy-D-glucose ⇌ dTDP-4-oxo-L-rhamnose | cytosol | 5.1.3.13 | SEP77086.1 | -
rxn02003_c0: dTDP-6-deoxy-L-mannose:NADP+ 4-oxidoreductase | dTDP-rhamnose + NADP ⇌ NADPH + H+ + dTDP-4-oxo-L-rhamnose | cytosol | 1.1.1.133 | SEQ38818.1 | -
rxn00216_c0: ATP:D-glucose 6-phosphotransferase | ATP + D-Glucose → ADP + H+ + D-glucose-6-phosphate | cytosol | 2.7.1.1, 2.7.1.2 | SEQ39280.1 | -

Genes: SEP77086.1, SEP77170.1, SEQ26365.1, SEP77121.1, SEQ39280.1, SEQ38818.1